Model Exported from COBRA Toolbox (Ampholyt/ppa-yli-comparison): Glycosylation pathway
Organism: an organism or community that the file does not name
3 reactions.

reaction | equation | compartment | EC | gene rule | PMID
O-linked mannosyl transferase | GDP-D-mannose + (Man)1 (Ser/Thr)1 -> GDP + H+ + (Man)2 (Ser/Thr)1 | Golgi | - | - | -
O-linked mannosyl transferase | GDP-D-mannose + (Man)2 (Ser/Thr)1 -> GDP + H+ + (Man)3 (Ser/Thr)1 | Golgi | - | - | -
dolichyl-phosphate-mannose-protein mannosyltransferase | Dolichyl phosphate D-mannose <-> Dolichyl phosphate + H+ + (Man)1 (Ser/Thr)1 | endoplasmic_reticulum | - | - | -